Cardiolipin Biosynthesis CL(i-14:0/a-13:0/i-15:0/i-24:0) (SMP0061008, PW061958)

Organism: Homo sapiens
Category: Disease

Summary:
Cardiolipin (CL) is an important component of the inner mitochondrial membrane where it constitutes about 20% of the total lipid composition. It is essential for the optimal function of numerous enzymes that are involved in mitochondrial energy metabolism. (Wikipedia) Cardiolipin biosynthesis occurs mainly in the mitochondria, but there also exists an alternative synthesis route for CDP-diacylglycerol that takes place in the endoplasmic reticulum. This second route may supplement this pathway. All membrane-localized enzymes are coloured dark green in the image. First, dihydroxyacetone phosphate (or glycerone phosphate) from glycolysis is used by the cytosolic enzyme glycerol-3-phosphate dehydrogenase [NAD(+)] to synthesize sn-glycerol 3-phosphate. Second, the mitochondrial outer membrane enzyme glycerol-3-phosphate acyltransferase esterifies an acyl-group to the sn-1 position of sn-glycerol 3-phosphate to form 1-acyl-sn-glycerol 3-phosphate (lysophosphatidic acid or LPA). Third, the enzyme 1-acyl-sn-glycerol-3-phosphate acyltransferase converts LPA into phosphatidic acid (PA or 1,2-diacyl-sn-glycerol 3-phosphate) by esterifying an acyl-group to the sn-2 position of the glycerol backbone. PA is then transferred to the inner mitochondrial membrane to continue cardiolipin synthesis. Fourth, magnesium-dependent phosphatidate cytidylyltransferase catalyzes the conversion of PA into CDP-diacylglycerol. Fifth, CDP-diacylglycerol--glycerol-3-phosphate 3-phosphatidyltransferase synthesizes phosphatidylglycerophosphate (PGP). Sixth, phosphatidylglycerophosphatase and protein-tyrosine phosphatase dephosphorylates PGP to form phosphatidylglycerol (PG). Last, cardiolipin synthase catalyzes the synthesis of cardiolipin by transferring a phosphatidyl group from a second CDP-diacylglycerol to PG. It requires a divalent metal cation cofactor. Newly synthesized cardiolipins undergo remodeling, a process carried out by the enzyme tafazzin. A mutated tafazzin gene disrupts this post-synthetic remodeling and causes Barth syndrome (BTHS), an X-linked human disease (PMID: 16973164). BTHS patients seem to lack acyl specificity and consequently, many potential cardiolipin species can exist (PMID: 16226238).

Proteins:
Phosphatidate cytidylyltransferase 2 (CDS2, O95674); Cardiolipin synthase (CRLS1, Q9UJA2); CDP-diacylglycerol--glycerol-3-phosphate 3-phosphatidyltransferase, mitochondrial (PGS1, Q32NB8); Glycerol-3-phosphate acyltransferase 1, mitochondrial (GPAM, Q9HCL2); Glycerol-3-phosphate dehydrogenase [NAD(+)], cytoplasmic (GPD1, P21695); Phosphatidylglycerophosphatase and protein-tyrosine phosphatase 1 (PTPMT1, Q8WUK0); 1-acyl-sn-glycerol-3-phosphate acyltransferase epsilon (AGPAT5, Q9NUQ2)

Metabolites:
Anteisotridecanoyl-CoA; CDP-DG(i-14:0/a-13:0); CDP-DG(i-15:0/i-24:0); CL(i-14:0/a-13:0/i-15:0/i-24:0); Coenzyme A; Cytidine monophosphate; Cytidine triphosphate; Dihydroxyacetone phosphate; Glycerol 3-phosphate; Hydrogen Ion; Isotetradecanoyl-CoA; LPA(i-14:0/0:0); NAD; NADH; PA(i-14:0/a-13:0); PG(i-14:0/a-13:0); PGP(i-14:0/a-13:0); Phosphate; Pyrophosphate; Water

Steps:
1. NADH + Dihydroxyacetone phosphate + Hydrogen Ion => NAD + Glycerol 3-phosphate; enzyme: Glycerol-3-phosphate dehydrogenase [NAD(+)], cytoplasmic (GPD1)
2. Isotetradecanoyl-CoA + Glycerol 3-phosphate => Coenzyme A + LPA(i-14:0/0:0); enzyme: Glycerol-3-phosphate acyltransferase 1, mitochondrial (GPAM)
3. LPA(i-14:0/0:0) + Anteisotridecanoyl-CoA => Coenzyme A + PA(i-14:0/a-13:0); enzyme: 1-acyl-sn-glycerol-3-phosphate acyltransferase epsilon (AGPAT5)
4. Cytidine triphosphate + PA(i-14:0/a-13:0) => CDP-DG(i-14:0/a-13:0) + Pyrophosphate; enzyme: Phosphatidate cytidylyltransferase 2 (CDS2); EC 2.7.7.41
5. CDP-DG(i-14:0/a-13:0) + Glycerol 3-phosphate => Cytidine monophosphate + PGP(i-14:0/a-13:0); enzyme: CDP-diacylglycerol--glycerol-3-phosphate 3-phosphatidyltransferase, mitochondrial (PGS1); EC 2.7.8.5
6. Water + PGP(i-14:0/a-13:0) => PG(i-14:0/a-13:0) + Phosphate; enzyme: Phosphatidylglycerophosphatase and protein-tyrosine phosphatase 1 (PTPMT1)
7. CDP-DG(i-15:0/i-24:0) + PG(i-14:0/a-13:0) => Cytidine monophosphate + CL(i-14:0/a-13:0/i-15:0/i-24:0); enzyme: Cardiolipin synthase (CRLS1)

Linked pathways:
Glycolysis via Dihydroxyacetone phosphate

References:
PMID 16678169, PMID 21173190, PMID 22409430, PMID 18238778, PMID 16460752, PMID 24549054, PMID 7772607, PMID 14702039, PMID 17974005